Model Exported from COBRA Toolbox (hongzhonglu/yeast_GEM_multi_omics_analysis): SLIME reaction (part 1 of 2)
Organism: Saccharomyces cerevisiae S288C
188 reactions.

1. inositol-P-ceramide B' (C24) [Golgi] SLIME rxn (r_1449)
   inositol-P-ceramide B' (C24) -> 0.910264 inositol-P-ceramide backbone + 0.284483 C18:0 chain + 0.368644 C24:0 chain  (cytoplasm)
   Note: pseudo-reaction part of the SLIMEr formalism (PR #112); units in mg/gDWh

2. lipid chain pseudoreaction (r_4065)
   0.00808584 C16:0 chain + 0.0237302 C16:1 chain + 0.00226632 C18:0 chain + 0.00870664 C18:1 chain -> lipid chain  (cytoplasm)
   Note: pseudo-reaction part of the SLIMEr formalism (PR #112); units in mg/gDWh

3. inositol-P-ceramide B' (C26) [Golgi] SLIME rxn (r_1450)
   inositol-P-ceramide B' (C26) -> 0.938317 inositol-P-ceramide backbone + 0.284483 C18:0 chain + 0.396698 C26:0 chain  (cytoplasm)
   Note: pseudo-reaction part of the SLIMEr formalism (PR #112); units in mg/gDWh

4. inositol-P-ceramide C (C24) [Golgi] SLIME rxn (r_1451)
   inositol-P-ceramide C (C24) -> 0.926263 inositol-P-ceramide backbone + 0.284483 C18:0 chain + 0.368644 C24:0 chain  (cytoplasm)
   Note: pseudo-reaction part of the SLIMEr formalism (PR #112); units in mg/gDWh

5. inositol-P-ceramide C (C26) [Golgi] SLIME rxn (r_1452)
   inositol-P-ceramide C (C26) -> 0.954317 inositol-P-ceramide backbone + 0.284483 C18:0 chain + 0.396698 C26:0 chain  (cytoplasm)
   Note: pseudo-reaction part of the SLIMEr formalism (PR #112); units in mg/gDWh

6. inositol-P-ceramide A (C24) [Golgi] SLIME rxn (r_1453)
   inositol-P-ceramide A (C24) -> 0.894264 inositol-P-ceramide backbone + 0.284483 C18:0 chain + 0.368644 C24:0 chain  (cytoplasm)
   Note: pseudo-reaction part of the SLIMEr formalism (PR #112); units in mg/gDWh

7. inositol-P-ceramide A (C26) [Golgi] SLIME rxn (r_1454)
   inositol-P-ceramide A (C26) -> 0.922318 inositol-P-ceramide backbone + 0.284483 C18:0 chain + 0.396698 C26:0 chain  (cytoplasm)
   Note: pseudo-reaction part of the SLIMEr formalism (PR #112); units in mg/gDWh

8. inositol-P-ceramide B (C24) [Golgi] SLIME rxn (r_1455)
   inositol-P-ceramide B (C24) -> 0.910264 inositol-P-ceramide backbone + 0.284483 C18:0 chain + 0.368644 C24:0 chain  (cytoplasm)
   Note: pseudo-reaction part of the SLIMEr formalism (PR #112); units in mg/gDWh

9. inositol-P-ceramide B (C26) [Golgi] SLIME rxn (r_1456)
   inositol-P-ceramide B (C26) -> 0.938317 inositol-P-ceramide backbone + 0.284483 C18:0 chain + 0.396698 C26:0 chain  (cytoplasm)
   Note: pseudo-reaction part of the SLIMEr formalism (PR #112); units in mg/gDWh

10. inositol-P-ceramide D (C24) [Golgi] SLIME rxn (r_1457)
   inositol-P-ceramide D (C24) -> 0.942262 inositol-P-ceramide backbone + 0.284483 C18:0 chain + 0.368644 C24:0 chain  (cytoplasm)
   Note: pseudo-reaction part of the SLIMEr formalism (PR #112); units in mg/gDWh

11. inositol-P-ceramide D (C26) [Golgi] SLIME rxn (r_1458)
   inositol-P-ceramide D (C26) -> 0.970316 inositol-P-ceramide backbone + 0.284483 C18:0 chain + 0.396698 C26:0 chain  (cytoplasm)
   Note: pseudo-reaction part of the SLIMEr formalism (PR #112); units in mg/gDWh

12. inositol phosphomannosylinositol phosphoceramide A (C24) [Golgi] SLIME rxn (r_1479)
   inositol phosphomannosylinositol phosphoceramide A (C24) -> 1.29853 inositol phosphomannosylinositol phosphoceramide backbone + 0.284483 C18:0 chain + 0.368644 C24:0 chain  (cytoplasm)
   Note: pseudo-reaction part of the SLIMEr formalism (PR #112); units in mg/gDWh

13. inositol phosphomannosylinositol phosphoceramide A (C26) [Golgi] SLIME rxn (r_1480)
   inositol phosphomannosylinositol phosphoceramide A (C26) -> 1.32658 inositol phosphomannosylinositol phosphoceramide backbone + 0.284483 C18:0 chain + 0.396698 C26:0 chain  (cytoplasm)
   Note: pseudo-reaction part of the SLIMEr formalism (PR #112); units in mg/gDWh

14. inositol phosphomannosylinositol phosphoceramide B' (C24) [Golgi] SLIME rxn (r_1481)
   inositol phosphomannosylinositol phosphoceramide B' (C24) -> 1.31453 inositol phosphomannosylinositol phosphoceramide backbone + 0.284483 C18:0 chain + 0.368644 C24:0 chain  (cytoplasm)
   Note: pseudo-reaction part of the SLIMEr formalism (PR #112); units in mg/gDWh

15. inositol phosphomannosylinositol phosphoceramide B' (C26) [Golgi] SLIME rxn (r_1482)
   inositol phosphomannosylinositol phosphoceramide B' (C26) -> 1.34258 inositol phosphomannosylinositol phosphoceramide backbone + 0.284483 C18:0 chain + 0.396698 C26:0 chain  (cytoplasm)
   Note: pseudo-reaction part of the SLIMEr formalism (PR #112); units in mg/gDWh

16. inositol phosphomannosylinositol phosphoceramide B (C24) [Golgi] SLIME rxn (r_1483)
   inositol phosphomannosylinositol phosphoceramide B (C24) -> 1.31453 inositol phosphomannosylinositol phosphoceramide backbone + 0.284483 C18:0 chain + 0.368644 C24:0 chain  (cytoplasm)
   Note: pseudo-reaction part of the SLIMEr formalism (PR #112); units in mg/gDWh

17. inositol phosphomannosylinositol phosphoceramide B (C26) [Golgi] SLIME rxn (r_1484)
   inositol phosphomannosylinositol phosphoceramide B (C26) -> 1.34258 inositol phosphomannosylinositol phosphoceramide backbone + 0.284483 C18:0 chain + 0.396698 C26:0 chain  (cytoplasm)
   Note: pseudo-reaction part of the SLIMEr formalism (PR #112); units in mg/gDWh

18. inositol phosphomannosylinositol phosphoceramide C (C24) [Golgi] SLIME rxn (r_1485)
   inositol phosphomannosylinositol phosphoceramide C (C24) -> 1.33053 inositol phosphomannosylinositol phosphoceramide backbone + 0.284483 C18:0 chain + 0.368644 C24:0 chain  (cytoplasm)
   Note: pseudo-reaction part of the SLIMEr formalism (PR #112); units in mg/gDWh

19. inositol phosphomannosylinositol phosphoceramide C (C26) [Golgi] SLIME rxn (r_1486)
   inositol phosphomannosylinositol phosphoceramide C (C26) -> 1.35858 inositol phosphomannosylinositol phosphoceramide backbone + 0.284483 C18:0 chain + 0.396698 C26:0 chain  (cytoplasm)
   Note: pseudo-reaction part of the SLIMEr formalism (PR #112); units in mg/gDWh

20. inositol phosphomannosylinositol phosphoceramide D (C24) [Golgi] SLIME rxn (r_1487)
   inositol phosphomannosylinositol phosphoceramide D (C24) -> 1.34653 inositol phosphomannosylinositol phosphoceramide backbone + 0.284483 C18:0 chain + 0.368644 C24:0 chain  (cytoplasm)
   Note: pseudo-reaction part of the SLIMEr formalism (PR #112); units in mg/gDWh

21. inositol phosphomannosylinositol phosphoceramide D (C26) [Golgi] SLIME rxn (r_1488)
   inositol phosphomannosylinositol phosphoceramide D (C26) -> 1.37458 inositol phosphomannosylinositol phosphoceramide backbone + 0.284483 C18:0 chain + 0.396698 C26:0 chain  (cytoplasm)
   Note: pseudo-reaction part of the SLIMEr formalism (PR #112); units in mg/gDWh

22. mannosylinositol phosphorylceramide B' (C24) [Golgi] SLIME rxn (r_1509)
   mannosylinositol phosphorylceramide B' (C24) -> 1.07241 mannosylinositol phosphorylceramide backbone + 0.284483 C18:0 chain + 0.368644 C24:0 chain  (cytoplasm)
   Note: pseudo-reaction part of the SLIMEr formalism (PR #112); units in mg/gDWh

23. mannosylinositol phosphorylceramide B' (C26) [Golgi] SLIME rxn (r_1510)
   mannosylinositol phosphorylceramide B' (C26) -> 1.10046 mannosylinositol phosphorylceramide backbone + 0.284483 C18:0 chain + 0.396698 C26:0 chain  (cytoplasm)
   Note: pseudo-reaction part of the SLIMEr formalism (PR #112); units in mg/gDWh

24. mannosylinositol phosphorylceramide C (C24) [Golgi] SLIME rxn (r_1511)
   mannosylinositol phosphorylceramide C (C24) -> 1.08841 mannosylinositol phosphorylceramide backbone + 0.284483 C18:0 chain + 0.368644 C24:0 chain  (cytoplasm)
   Note: pseudo-reaction part of the SLIMEr formalism (PR #112); units in mg/gDWh

25. mannosylinositol phosphorylceramide C (C26) [Golgi] SLIME rxn (r_1512)
   mannosylinositol phosphorylceramide C (C26) -> 1.11646 mannosylinositol phosphorylceramide backbone + 0.284483 C18:0 chain + 0.396698 C26:0 chain  (cytoplasm)
   Note: pseudo-reaction part of the SLIMEr formalism (PR #112); units in mg/gDWh

26. mannosylinositol phosphorylceramide A (C24) [Golgi] SLIME rxn (r_1513)
   mannosylinositol phosphorylceramide A (C24) -> 1.05641 mannosylinositol phosphorylceramide backbone + 0.284483 C18:0 chain + 0.368644 C24:0 chain  (cytoplasm)
   Note: pseudo-reaction part of the SLIMEr formalism (PR #112); units in mg/gDWh

27. mannosylinositol phosphorylceramide A (C26) [Golgi] SLIME rxn (r_1514)
   mannosylinositol phosphorylceramide A (C26) -> 1.08446 mannosylinositol phosphorylceramide backbone + 0.284483 C18:0 chain + 0.396698 C26:0 chain  (cytoplasm)
   Note: pseudo-reaction part of the SLIMEr formalism (PR #112); units in mg/gDWh

28. mannosylinositol phosphorylceramide B (C24) [Golgi] SLIME rxn (r_1515)
   mannosylinositol phosphorylceramide B (C24) -> 1.07241 mannosylinositol phosphorylceramide backbone + 0.284483 C18:0 chain + 0.368644 C24:0 chain  (cytoplasm)
   Note: pseudo-reaction part of the SLIMEr formalism (PR #112); units in mg/gDWh

29. mannosylinositol phosphorylceramide B (C26) [Golgi] SLIME rxn (r_1516)
   mannosylinositol phosphorylceramide B (C26) -> 1.10046 mannosylinositol phosphorylceramide backbone + 0.284483 C18:0 chain + 0.396698 C26:0 chain  (cytoplasm)
   Note: pseudo-reaction part of the SLIMEr formalism (PR #112); units in mg/gDWh

30. mannosylinositol phosphorylceramide D (C24) [Golgi] SLIME rxn (r_1517)
   mannosylinositol phosphorylceramide D (C24) -> 1.1044 mannosylinositol phosphorylceramide backbone + 0.284483 C18:0 chain + 0.368644 C24:0 chain  (cytoplasm)
   Note: pseudo-reaction part of the SLIMEr formalism (PR #112); units in mg/gDWh

31. mannosylinositol phosphorylceramide D (C26) [Golgi] SLIME rxn (r_1518)
   mannosylinositol phosphorylceramide D (C26) -> 1.13246 mannosylinositol phosphorylceramide backbone + 0.284483 C18:0 chain + 0.396698 C26:0 chain  (cytoplasm)
   Note: pseudo-reaction part of the SLIMEr formalism (PR #112); units in mg/gDWh

32. 1-phosphatidyl-1D-myo-inositol (1-16:0, 2-16:1) [cytoplasm] SLIME rxn (r_3963)
   1-phosphatidyl-1D-myo-inositol (1-16:0, 2-16:1) -> 0.809028 1-phosphatidyl-1D-myo-inositol backbone + 0.256429 C16:0 chain + 0.254413 C16:1 chain  (cytoplasm)
   Note: pseudo-reaction part of the SLIMEr formalism (PR #112); units in mg/gDWh

33. lipid backbone pseudoreaction (r_4063)
   0.0069103 1-phosphatidyl-1D-myo-inositol backbone + 0.0265829 ergosterol + 0.0068058 ergosterol ester backbone + 0.0014801 fatty acid backbone + 0.0059508 phosphatidyl-L-serine backbone + 0.025783 phosphatidylcholine backbone + 0.0069293 phosphatidylethanolamine backbone + 0.0068571 triglyceride backbone -> lipid backbone  (cytoplasm)
   Note: pseudo-reaction part of the SLIMEr formalism (PR #112); units in mg/gDWh

34. 1-phosphatidyl-1D-myo-inositol (1-16:1, 2-16:1) [cytoplasm] SLIME rxn (r_3964)
   1-phosphatidyl-1D-myo-inositol (1-16:1, 2-16:1) -> 0.807012 1-phosphatidyl-1D-myo-inositol backbone + 0.508826 C16:1 chain  (cytoplasm)
   Note: pseudo-reaction part of the SLIMEr formalism (PR #112); units in mg/gDWh

35. 1-phosphatidyl-1D-myo-inositol (1-18:0, 2-16:1) [cytoplasm] SLIME rxn (r_3965)
   1-phosphatidyl-1D-myo-inositol (1-18:0, 2-16:1) -> 0.837082 1-phosphatidyl-1D-myo-inositol backbone + 0.254413 C16:1 chain + 0.284483 C18:0 chain  (cytoplasm)
   Note: pseudo-reaction part of the SLIMEr formalism (PR #112); units in mg/gDWh

36. 1-phosphatidyl-1D-myo-inositol (1-18:1, 2-16:1) [cytoplasm] SLIME rxn (r_3966)
   1-phosphatidyl-1D-myo-inositol (1-18:1, 2-16:1) -> 0.835066 1-phosphatidyl-1D-myo-inositol backbone + 0.254413 C16:1 chain + 0.282467 C18:1 chain  (cytoplasm)
   Note: pseudo-reaction part of the SLIMEr formalism (PR #112); units in mg/gDWh

37. 1-phosphatidyl-1D-myo-inositol (1-16:0, 2-18:1) [cytoplasm] SLIME rxn (r_3967)
   1-phosphatidyl-1D-myo-inositol (1-16:0, 2-18:1) -> 0.837082 1-phosphatidyl-1D-myo-inositol backbone + 0.256429 C16:0 chain + 0.282467 C18:1 chain  (cytoplasm)
   Note: pseudo-reaction part of the SLIMEr formalism (PR #112); units in mg/gDWh

38. 1-phosphatidyl-1D-myo-inositol (1-16:1, 2-18:1) [cytoplasm] SLIME rxn (r_3968)
   1-phosphatidyl-1D-myo-inositol (1-16:1, 2-18:1) -> 0.835066 1-phosphatidyl-1D-myo-inositol backbone + 0.254413 C16:1 chain + 0.282467 C18:1 chain  (cytoplasm)
   Note: pseudo-reaction part of the SLIMEr formalism (PR #112); units in mg/gDWh

39. 1-phosphatidyl-1D-myo-inositol (1-18:0, 2-18:1) [cytoplasm] SLIME rxn (r_3969)
   1-phosphatidyl-1D-myo-inositol (1-18:0, 2-18:1) -> 0.865136 1-phosphatidyl-1D-myo-inositol backbone + 0.284483 C18:0 chain + 0.282467 C18:1 chain  (cytoplasm)
   Note: pseudo-reaction part of the SLIMEr formalism (PR #112); units in mg/gDWh

40. 1-phosphatidyl-1D-myo-inositol (1-18:1, 2-18:1) [cytoplasm] SLIME rxn (r_3970)
   1-phosphatidyl-1D-myo-inositol (1-18:1, 2-18:1) -> 0.86312 1-phosphatidyl-1D-myo-inositol backbone + 0.564934 C18:1 chain  (cytoplasm)
   Note: pseudo-reaction part of the SLIMEr formalism (PR #112); units in mg/gDWh

41. ergosteryl palmitoleate [endoplasmic reticulum membrane] SLIME rxn (r_3971)
   ergosteryl palmitoleate -> 0.633054 ergosterol ester backbone + 0.254413 C16:1 chain  (cytoplasm)
   Note: pseudo-reaction part of the SLIMEr formalism (PR #112); units in mg/gDWh

42. ergosteryl oleate [endoplasmic reticulum membrane] SLIME rxn (r_3972)
   ergosteryl oleate -> 0.661108 ergosterol ester backbone + 0.282467 C18:1 chain  (cytoplasm)
   Note: pseudo-reaction part of the SLIMEr formalism (PR #112); units in mg/gDWh

43. palmitate [cytoplasm] SLIME rxn (r_3975)
   palmitate -> 0.255421 fatty acid backbone + 0.256429 C16:0 chain  (cytoplasm)
   Note: pseudo-reaction part of the SLIMEr formalism (PR #112); units in mg/gDWh

44. palmitoleate [cytoplasm] SLIME rxn (r_3976)
   palmitoleate -> 0.253405 fatty acid backbone + 0.254413 C16:1 chain  (cytoplasm)
   Note: pseudo-reaction part of the SLIMEr formalism (PR #112); units in mg/gDWh

45. stearate [cytoplasm] SLIME rxn (r_3977)
   stearate -> 0.283475 fatty acid backbone + 0.284483 C18:0 chain  (cytoplasm)
   Note: pseudo-reaction part of the SLIMEr formalism (PR #112); units in mg/gDWh

46. oleate [cytoplasm] SLIME rxn (r_3978)
   oleate -> 0.281459 fatty acid backbone + 0.282467 C18:1 chain  (cytoplasm)
   Note: pseudo-reaction part of the SLIMEr formalism (PR #112); units in mg/gDWh

47. phosphatidyl-L-serine (1-16:0, 2-16:1) [endoplasmic reticulum membrane] SLIME rxn (r_3979)
   phosphatidyl-L-serine (1-16:0, 2-16:1) -> 0.733964 phosphatidyl-L-serine backbone + 0.256429 C16:0 chain + 0.254413 C16:1 chain  (cytoplasm)
   Note: pseudo-reaction part of the SLIMEr formalism (PR #112); units in mg/gDWh

48. phosphatidyl-L-serine (1-16:1, 2-16:1) [endoplasmic reticulum membrane] SLIME rxn (r_3980)
   phosphatidyl-L-serine (1-16:1, 2-16:1) -> 0.731948 phosphatidyl-L-serine backbone + 0.508826 C16:1 chain  (cytoplasm)
   Note: pseudo-reaction part of the SLIMEr formalism (PR #112); units in mg/gDWh

49. phosphatidyl-L-serine (1-18:0, 2-16:1) [endoplasmic reticulum membrane] SLIME rxn (r_3981)
   phosphatidyl-L-serine (1-18:0, 2-16:1) -> 0.762018 phosphatidyl-L-serine backbone + 0.254413 C16:1 chain + 0.284483 C18:0 chain  (cytoplasm)
   Note: pseudo-reaction part of the SLIMEr formalism (PR #112); units in mg/gDWh

50. phosphatidyl-L-serine (1-18:1, 2-16:1) [endoplasmic reticulum membrane] SLIME rxn (r_3982)
   phosphatidyl-L-serine (1-18:1, 2-16:1) -> 0.760002 phosphatidyl-L-serine backbone + 0.254413 C16:1 chain + 0.282467 C18:1 chain  (cytoplasm)
   Note: pseudo-reaction part of the SLIMEr formalism (PR #112); units in mg/gDWh

51. phosphatidyl-L-serine (1-16:0, 2-18:1) [endoplasmic reticulum membrane] SLIME rxn (r_3983)
   phosphatidyl-L-serine (1-16:0, 2-18:1) -> 0.762018 phosphatidyl-L-serine backbone + 0.256429 C16:0 chain + 0.282467 C18:1 chain  (cytoplasm)
   Note: pseudo-reaction part of the SLIMEr formalism (PR #112); units in mg/gDWh

52. phosphatidyl-L-serine (1-16:1, 2-18:1) [endoplasmic reticulum membrane] SLIME rxn (r_3984)
   phosphatidyl-L-serine (1-16:1, 2-18:1) -> 0.760002 phosphatidyl-L-serine backbone + 0.254413 C16:1 chain + 0.282467 C18:1 chain  (cytoplasm)
   Note: pseudo-reaction part of the SLIMEr formalism (PR #112); units in mg/gDWh

53. phosphatidyl-L-serine (1-18:0, 2-18:1) [endoplasmic reticulum membrane] SLIME rxn (r_3985)
   phosphatidyl-L-serine (1-18:0, 2-18:1) -> 0.790072 phosphatidyl-L-serine backbone + 0.284483 C18:0 chain + 0.282467 C18:1 chain  (cytoplasm)
   Note: pseudo-reaction part of the SLIMEr formalism (PR #112); units in mg/gDWh

54. phosphatidyl-L-serine (1-18:1, 2-18:1) [endoplasmic reticulum membrane] SLIME rxn (r_3986)
   phosphatidyl-L-serine (1-18:1, 2-18:1) -> 0.788056 phosphatidyl-L-serine backbone + 0.564934 C18:1 chain  (cytoplasm)
   Note: pseudo-reaction part of the SLIMEr formalism (PR #112); units in mg/gDWh

55. phosphatidylcholine (1-16:0, 2-16:1) [endoplasmic reticulum membrane] SLIME rxn (r_3988)
   phosphatidylcholine (1-16:0, 2-16:1) -> 0.732035 phosphatidylcholine backbone + 0.256429 C16:0 chain + 0.254413 C16:1 chain  (cytoplasm)
   Note: pseudo-reaction part of the SLIMEr formalism (PR #112); units in mg/gDWh

56. phosphatidylcholine (1-16:1, 2-16:1) [endoplasmic reticulum membrane] SLIME rxn (r_3989)
   phosphatidylcholine (1-16:1, 2-16:1) -> 0.730019 phosphatidylcholine backbone + 0.508826 C16:1 chain  (cytoplasm)
   Note: pseudo-reaction part of the SLIMEr formalism (PR #112); units in mg/gDWh

57. phosphatidylcholine (1-18:0, 2-16:1) [endoplasmic reticulum membrane] SLIME rxn (r_3990)
   phosphatidylcholine (1-18:0, 2-16:1) -> 0.744089 phosphatidylcholine backbone + 0.254413 C16:1 chain + 0.284483 C18:0 chain  (cytoplasm)
   Note: pseudo-reaction part of the SLIMEr formalism (PR #112); units in mg/gDWh

58. phosphatidylcholine (1-18:1, 2-16:1) [endoplasmic reticulum membrane] SLIME rxn (r_3991)
   phosphatidylcholine (1-18:1, 2-16:1) -> 0.742074 phosphatidylcholine backbone + 0.254413 C16:1 chain + 0.282467 C18:1 chain  (cytoplasm)
   Note: pseudo-reaction part of the SLIMEr formalism (PR #112); units in mg/gDWh

59. phosphatidylcholine (1-16:0, 2-18:1) [endoplasmic reticulum membrane] SLIME rxn (r_3992)
   phosphatidylcholine (1-16:0, 2-18:1) -> 0.760089 phosphatidylcholine backbone + 0.256429 C16:0 chain + 0.282467 C18:1 chain  (cytoplasm)
   Note: pseudo-reaction part of the SLIMEr formalism (PR #112); units in mg/gDWh

60. phosphatidylcholine (1-16:1, 2-18:1) [endoplasmic reticulum membrane] SLIME rxn (r_3993)
   phosphatidylcholine (1-16:1, 2-18:1) -> 0.758073 phosphatidylcholine backbone + 0.254413 C16:1 chain + 0.282467 C18:1 chain  (cytoplasm)
   Note: pseudo-reaction part of the SLIMEr formalism (PR #112); units in mg/gDWh

61. phosphatidylcholine (1-18:0, 2-18:1) [endoplasmic reticulum membrane] SLIME rxn (r_3994)
   phosphatidylcholine (1-18:0, 2-18:1) -> 0.772143 phosphatidylcholine backbone + 0.284483 C18:0 chain + 0.282467 C18:1 chain  (cytoplasm)
   Note: pseudo-reaction part of the SLIMEr formalism (PR #112); units in mg/gDWh

62. phosphatidylcholine (1-18:1, 2-18:1) [endoplasmic reticulum membrane] SLIME rxn (r_3995)
   phosphatidylcholine (1-18:1, 2-18:1) -> 0.770127 phosphatidylcholine backbone + 0.564934 C18:1 chain  (cytoplasm)
   Note: pseudo-reaction part of the SLIMEr formalism (PR #112); units in mg/gDWh

63. phosphatidylethanolamine (1-16:0, 2-16:1) [endoplasmic reticulum membrane] SLIME rxn (r_3997)
   phosphatidylethanolamine (1-16:0, 2-16:1) -> 0.689954 phosphatidylethanolamine backbone + 0.256429 C16:0 chain + 0.254413 C16:1 chain  (cytoplasm)
   Note: pseudo-reaction part of the SLIMEr formalism (PR #112); units in mg/gDWh

64. phosphatidylethanolamine (1-16:1, 2-16:1) [endoplasmic reticulum membrane] SLIME rxn (r_3998)
   phosphatidylethanolamine (1-16:1, 2-16:1) -> 0.687939 phosphatidylethanolamine backbone + 0.508826 C16:1 chain  (cytoplasm)
   Note: pseudo-reaction part of the SLIMEr formalism (PR #112); units in mg/gDWh

65. phosphatidylethanolamine (1-18:0, 2-16:1) [endoplasmic reticulum membrane] SLIME rxn (r_3999)
   phosphatidylethanolamine (1-18:0, 2-16:1) -> 0.718008 phosphatidylethanolamine backbone + 0.254413 C16:1 chain + 0.284483 C18:0 chain  (cytoplasm)
   Note: pseudo-reaction part of the SLIMEr formalism (PR #112); units in mg/gDWh

66. phosphatidylethanolamine (1-18:1, 2-16:1) [endoplasmic reticulum membrane] SLIME rxn (r_4000)
   phosphatidylethanolamine (1-18:1, 2-16:1) -> 0.715992 phosphatidylethanolamine backbone + 0.254413 C16:1 chain + 0.282467 C18:1 chain  (cytoplasm)
   Note: pseudo-reaction part of the SLIMEr formalism (PR #112); units in mg/gDWh

67. phosphatidylethanolamine (1-16:0, 2-18:1) [endoplasmic reticulum membrane] SLIME rxn (r_4001)
   phosphatidylethanolamine (1-16:0, 2-18:1) -> 0.718008 phosphatidylethanolamine backbone + 0.256429 C16:0 chain + 0.282467 C18:1 chain  (cytoplasm)
   Note: pseudo-reaction part of the SLIMEr formalism (PR #112); units in mg/gDWh

68. phosphatidylethanolamine (1-16:1, 2-18:1) [endoplasmic reticulum membrane] SLIME rxn (r_4002)
   phosphatidylethanolamine (1-16:1, 2-18:1) -> 0.715992 phosphatidylethanolamine backbone + 0.254413 C16:1 chain + 0.282467 C18:1 chain  (cytoplasm)
   Note: pseudo-reaction part of the SLIMEr formalism (PR #112); units in mg/gDWh

69. phosphatidylethanolamine (1-18:0, 2-18:1) [endoplasmic reticulum membrane] SLIME rxn (r_4003)
   phosphatidylethanolamine (1-18:0, 2-18:1) -> 0.746062 phosphatidylethanolamine backbone + 0.284483 C18:0 chain + 0.282467 C18:1 chain  (cytoplasm)
   Note: pseudo-reaction part of the SLIMEr formalism (PR #112); units in mg/gDWh

70. phosphatidylethanolamine (1-18:1, 2-18:1) [endoplasmic reticulum membrane] SLIME rxn (r_4004)
   phosphatidylethanolamine (1-18:1, 2-18:1) -> 0.744046 phosphatidylethanolamine backbone + 0.564934 C18:1 chain  (cytoplasm)
   Note: pseudo-reaction part of the SLIMEr formalism (PR #112); units in mg/gDWh

71. triglyceride (1-16:0, 2-16:1, 3-16:0) [endoplasmic reticulum membrane] SLIME rxn (r_4006)
   triglyceride (1-16:0, 2-16:1, 3-16:0) -> 0.80532 triglyceride backbone + 0.512858 C16:0 chain + 0.254413 C16:1 chain  (cytoplasm)
   Note: pseudo-reaction part of the SLIMEr formalism (PR #112); units in mg/gDWh

72. triglyceride (1-16:0, 2-18:1, 3-16:0) [endoplasmic reticulum membrane] SLIME rxn (r_4007)
   triglyceride (1-16:0, 2-18:1, 3-16:0) -> 0.833373 triglyceride backbone + 0.512858 C16:0 chain + 0.282467 C18:1 chain  (cytoplasm)
   Note: pseudo-reaction part of the SLIMEr formalism (PR #112); units in mg/gDWh

73. triglyceride (1-16:1, 2-16:1, 3-16:0) [endoplasmic reticulum membrane] SLIME rxn (r_4008)
   triglyceride (1-16:1, 2-16:1, 3-16:0) -> 0.803304 triglyceride backbone + 0.256429 C16:0 chain + 0.508826 C16:1 chain  (cytoplasm)
   Note: pseudo-reaction part of the SLIMEr formalism (PR #112); units in mg/gDWh

74. triglyceride (1-16:1, 2-18:1, 3-16:0) [endoplasmic reticulum membrane] SLIME rxn (r_4009)
   triglyceride (1-16:1, 2-18:1, 3-16:0) -> 0.831358 triglyceride backbone + 0.256429 C16:0 chain + 0.254413 C16:1 chain + 0.282467 C18:1 chain  (cytoplasm)
   Note: pseudo-reaction part of the SLIMEr formalism (PR #112); units in mg/gDWh

75. triglyceride (1-18:0, 2-16:1, 3-16:0) [endoplasmic reticulum membrane] SLIME rxn (r_4010)
   triglyceride (1-18:0, 2-16:1, 3-16:0) -> 0.833373 triglyceride backbone + 0.256429 C16:0 chain + 0.254413 C16:1 chain + 0.284483 C18:0 chain  (cytoplasm)
   Note: pseudo-reaction part of the SLIMEr formalism (PR #112); units in mg/gDWh

76. triglyceride (1-18:0, 2-18:1, 3-16:0) [endoplasmic reticulum membrane] SLIME rxn (r_4011)
   triglyceride (1-18:0, 2-18:1, 3-16:0) -> 0.861427 triglyceride backbone + 0.256429 C16:0 chain + 0.284483 C18:0 chain + 0.282467 C18:1 chain  (cytoplasm)
   Note: pseudo-reaction part of the SLIMEr formalism (PR #112); units in mg/gDWh

77. triglyceride (1-18:1, 2-16:1, 3-16:0) [endoplasmic reticulum membrane] SLIME rxn (r_4012)
   triglyceride (1-18:1, 2-16:1, 3-16:0) -> 0.831358 triglyceride backbone + 0.256429 C16:0 chain + 0.254413 C16:1 chain + 0.282467 C18:1 chain  (cytoplasm)
   Note: pseudo-reaction part of the SLIMEr formalism (PR #112); units in mg/gDWh

78. triglyceride (1-18:1, 2-18:1, 3-16:0) [endoplasmic reticulum membrane] SLIME rxn (r_4013)
   triglyceride (1-18:1, 2-18:1, 3-16:0) -> 0.859411 triglyceride backbone + 0.256429 C16:0 chain + 0.564934 C18:1 chain  (cytoplasm)
   Note: pseudo-reaction part of the SLIMEr formalism (PR #112); units in mg/gDWh

79. triglyceride (1-16:0, 2-16:1, 3-16:1) [endoplasmic reticulum membrane] SLIME rxn (r_4014)
   triglyceride (1-16:0, 2-16:1, 3-16:1) -> 0.803304 triglyceride backbone + 0.256429 C16:0 chain + 0.508826 C16:1 chain  (cytoplasm)
   Note: pseudo-reaction part of the SLIMEr formalism (PR #112); units in mg/gDWh

80. triglyceride (1-16:0, 2-18:1, 3-16:1) [endoplasmic reticulum membrane] SLIME rxn (r_4015)
   triglyceride (1-16:0, 2-18:1, 3-16:1) -> 0.831358 triglyceride backbone + 0.256429 C16:0 chain + 0.254413 C16:1 chain + 0.282467 C18:1 chain  (cytoplasm)
   Note: pseudo-reaction part of the SLIMEr formalism (PR #112); units in mg/gDWh

81. triglyceride (1-16:1, 2-16:1, 3-16:1) [endoplasmic reticulum membrane] SLIME rxn (r_4016)
   triglyceride (1-16:1, 2-16:1, 3-16:1) -> 0.801288 triglyceride backbone + 0.763239 C16:1 chain  (cytoplasm)
   Note: pseudo-reaction part of the SLIMEr formalism (PR #112); units in mg/gDWh

82. triglyceride (1-16:1, 2-18:1, 3-16:1) [endoplasmic reticulum membrane] SLIME rxn (r_4017)
   triglyceride (1-16:1, 2-18:1, 3-16:1) -> 0.829342 triglyceride backbone + 0.508826 C16:1 chain + 0.282467 C18:1 chain  (cytoplasm)
   Note: pseudo-reaction part of the SLIMEr formalism (PR #112); units in mg/gDWh

83. triglyceride (1-18:0, 2-16:1, 3-16:1) [endoplasmic reticulum membrane] SLIME rxn (r_4018)
   triglyceride (1-18:0, 2-16:1, 3-16:1) -> 0.831358 triglyceride backbone + 0.508826 C16:1 chain + 0.284483 C18:0 chain  (cytoplasm)
   Note: pseudo-reaction part of the SLIMEr formalism (PR #112); units in mg/gDWh

84. triglyceride (1-18:0, 2-18:1, 3-16:1) [endoplasmic reticulum membrane] SLIME rxn (r_4019)
   triglyceride (1-18:0, 2-18:1, 3-16:1) -> 0.859411 triglyceride backbone + 0.254413 C16:1 chain + 0.284483 C18:0 chain + 0.282467 C18:1 chain  (cytoplasm)
   Note: pseudo-reaction part of the SLIMEr formalism (PR #112); units in mg/gDWh

85. triglyceride (1-18:1, 2-16:1, 3-16:1) [endoplasmic reticulum membrane] SLIME rxn (r_4020)
   triglyceride (1-18:1, 2-16:1, 3-16:1) -> 0.829342 triglyceride backbone + 0.508826 C16:1 chain + 0.282467 C18:1 chain  (cytoplasm)
   Note: pseudo-reaction part of the SLIMEr formalism (PR #112); units in mg/gDWh

86. triglyceride (1-18:1, 2-18:1, 3-16:1) [endoplasmic reticulum membrane] SLIME rxn (r_4021)
   triglyceride (1-18:1, 2-18:1, 3-16:1) -> 0.857395 triglyceride backbone + 0.254413 C16:1 chain + 0.564934 C18:1 chain  (cytoplasm)
   Note: pseudo-reaction part of the SLIMEr formalism (PR #112); units in mg/gDWh

87. triglyceride (1-16:0, 2-16:1, 3-18:0) [endoplasmic reticulum membrane] SLIME rxn (r_4022)
   triglyceride (1-16:0, 2-16:1, 3-18:0) -> 0.833373 triglyceride backbone + 0.256429 C16:0 chain + 0.254413 C16:1 chain + 0.284483 C18:0 chain  (cytoplasm)
   Note: pseudo-reaction part of the SLIMEr formalism (PR #112); units in mg/gDWh

88. triglyceride (1-16:0, 2-18:1, 3-18:0) [endoplasmic reticulum membrane] SLIME rxn (r_4023)
   triglyceride (1-16:0, 2-18:1, 3-18:0) -> 0.861427 triglyceride backbone + 0.256429 C16:0 chain + 0.284483 C18:0 chain + 0.282467 C18:1 chain  (cytoplasm)
   Note: pseudo-reaction part of the SLIMEr formalism (PR #112); units in mg/gDWh

89. triglyceride (1-16:1, 2-16:1, 3-18:0) [endoplasmic reticulum membrane] SLIME rxn (r_4024)
   triglyceride (1-16:1, 2-16:1, 3-18:0) -> 0.831358 triglyceride backbone + 0.508826 C16:1 chain + 0.284483 C18:0 chain  (cytoplasm)
   Note: pseudo-reaction part of the SLIMEr formalism (PR #112); units in mg/gDWh

90. triglyceride (1-16:1, 2-18:1, 3-18:0) [endoplasmic reticulum membrane] SLIME rxn (r_4025)
   triglyceride (1-16:1, 2-18:1, 3-18:0) -> 0.859411 triglyceride backbone + 0.254413 C16:1 chain + 0.284483 C18:0 chain + 0.282467 C18:1 chain  (cytoplasm)
   Note: pseudo-reaction part of the SLIMEr formalism (PR #112); units in mg/gDWh

91. triglyceride (1-18:0, 2-16:1, 3-18:0) [endoplasmic reticulum membrane] SLIME rxn (r_4026)
   triglyceride (1-18:0, 2-16:1, 3-18:0) -> 0.861427 triglyceride backbone + 0.254413 C16:1 chain + 0.568965 C18:0 chain  (cytoplasm)
   Note: pseudo-reaction part of the SLIMEr formalism (PR #112); units in mg/gDWh

92. triglyceride (1-18:0, 2-18:1, 3-18:0) [endoplasmic reticulum membrane] SLIME rxn (r_4027)
   triglyceride (1-18:0, 2-18:1, 3-18:0) -> 0.889481 triglyceride backbone + 0.568965 C18:0 chain + 0.282467 C18:1 chain  (cytoplasm)
   Note: pseudo-reaction part of the SLIMEr formalism (PR #112); units in mg/gDWh

93. triglyceride (1-18:1, 2-16:1, 3-18:0) [endoplasmic reticulum membrane] SLIME rxn (r_4028)
   triglyceride (1-18:1, 2-16:1, 3-18:0) -> 0.859411 triglyceride backbone + 0.254413 C16:1 chain + 0.284483 C18:0 chain + 0.282467 C18:1 chain  (cytoplasm)
   Note: pseudo-reaction part of the SLIMEr formalism (PR #112); units in mg/gDWh